modelKMX_hLF (edkerk/pcSecYeastSpecies): Reactions with no subsystem (part 81 of 113)
Organism: an organism or community that the file does not name
17128 reactions and 738 genes.

- 601 ATP + 1202 H2O + 601 GTP + 19 Val-tRNA(Val) + 14 Ile-tRNA(Ile) + 32 Leu-tRNA(Leu) + 4 Trp-tRNA(Trp) + 7 Met-tRNA(Met) + 2 Cys-tRNA(Cys) + 4 His-tRNA(His) + 10 Tyr-tRNA(Tyr) + 13 Ala-tRNA(Ala) + 14 Asn-tRNA(Asn) + 9 Gln-tRNA(Gln) + 19 Gly-tRNA(Gly) + 23 Lys-tRNA(Lys) + 13 Phe-tRNA(Phe) + 18 Pro-tRNA(Pro) + 24 Ser-tRNA(Ser) + 21 Thr-tRNA(Thr) + 22 Asp-tRNA(Asp) + 12 s_0428 + 20 s_0748 => 1202 H+ + 601 ADP + 1202 phosphate + 601 GDP + 19 tRNA(Val), cytoplasmic + 14 tRNA(Ile), cytoplasmic + 32 tRNA(Leu), cytoplasmic + 4 tRNA(Trp), cytoplasmic + 7 tRNA(Met), cytoplasmic + 2 tRNA(Cys), cytoplasmic + 4 tRNA(His), cytoplasmic + 10 tRNA(Tyr), cytoplasmic + 13 tRNA(Ala), cytoplasmic + 14 tRNA(Asn), cytoplasmic + 9 tRNA(Gln), cytoplasmic + 19 tRNA(Gly), cytoplasmic + 23 tRNA(Lys), cytoplasmic + 13 tRNA(Phe), cytoplasmic + 18 tRNA(Pro), cytoplasmic + 24 tRNA(Ser), cytoplasmic + 21 tRNA(Thr), cytoplasmic + 22 tRNA(Asp), cytoplasmic + KLMA 30449 peptide + 12 s_1583 + 20 s_1591 in the cytoplasm. r_KLMA_30449_peptide_translation, no gene assigned.
- 749 ATP + 1498 H2O + 749 GTP + 24 Val-tRNA(Val) + 25 Ile-tRNA(Ile) + 32 Leu-tRNA(Leu) + 9 Trp-tRNA(Trp) + 11 Met-tRNA(Met) + 14 Cys-tRNA(Cys) + 10 His-tRNA(His) + 17 Tyr-tRNA(Tyr) + 19 Ala-tRNA(Ala) + 18 Asn-tRNA(Asn) + 15 Gln-tRNA(Gln) + 11 Gly-tRNA(Gly) + 31 Lys-tRNA(Lys) + 18 Phe-tRNA(Phe) + 7 Pro-tRNA(Pro) + 29 Ser-tRNA(Ser) + 10 Thr-tRNA(Thr) + 17 Asp-tRNA(Asp) + 19 s_0428 + 38 s_0748 => 1498 H+ + 749 ADP + 1498 phosphate + 749 GDP + 24 tRNA(Val), cytoplasmic + 25 tRNA(Ile), cytoplasmic + 32 tRNA(Leu), cytoplasmic + 9 tRNA(Trp), cytoplasmic + 11 tRNA(Met), cytoplasmic + 14 tRNA(Cys), cytoplasmic + 10 tRNA(His), cytoplasmic + 17 tRNA(Tyr), cytoplasmic + 19 tRNA(Ala), cytoplasmic + 18 tRNA(Asn), cytoplasmic + 15 tRNA(Gln), cytoplasmic + 11 tRNA(Gly), cytoplasmic + 31 tRNA(Lys), cytoplasmic + 18 tRNA(Phe), cytoplasmic + 7 tRNA(Pro), cytoplasmic + 29 tRNA(Ser), cytoplasmic + 10 tRNA(Thr), cytoplasmic + 17 tRNA(Asp), cytoplasmic + KLMA 30450 peptide + 19 s_1583 + 38 s_1591 in the cytoplasm. r_KLMA_30450_peptide_translation, no gene assigned.
- 1349 ATP + 2698 H2O + 1349 GTP + 53 Val-tRNA(Val) + 40 Ile-tRNA(Ile) + 60 Leu-tRNA(Leu) + 8 Trp-tRNA(Trp) + 8 Met-tRNA(Met) + 4 Cys-tRNA(Cys) + 17 His-tRNA(His) + 26 Tyr-tRNA(Tyr) + 37 Ala-tRNA(Ala) + 16 Asn-tRNA(Asn) + 23 Gln-tRNA(Gln) + 19 Gly-tRNA(Gly) + 59 Lys-tRNA(Lys) + 29 Phe-tRNA(Phe) + 40 Pro-tRNA(Pro) + 62 Ser-tRNA(Ser) + 38 Thr-tRNA(Thr) + 57 Asp-tRNA(Asp) + 21 s_0428 + 57 s_0748 => 2698 H+ + 1349 ADP + 2698 phosphate + 1349 GDP + 53 tRNA(Val), cytoplasmic + 40 tRNA(Ile), cytoplasmic + 60 tRNA(Leu), cytoplasmic + 8 tRNA(Trp), cytoplasmic + 8 tRNA(Met), cytoplasmic + 4 tRNA(Cys), cytoplasmic + 17 tRNA(His), cytoplasmic + 26 tRNA(Tyr), cytoplasmic + 37 tRNA(Ala), cytoplasmic + 16 tRNA(Asn), cytoplasmic + 23 tRNA(Gln), cytoplasmic + 19 tRNA(Gly), cytoplasmic + 59 tRNA(Lys), cytoplasmic + 29 tRNA(Phe), cytoplasmic + 40 tRNA(Pro), cytoplasmic + 62 tRNA(Ser), cytoplasmic + 38 tRNA(Thr), cytoplasmic + 57 tRNA(Asp), cytoplasmic + KLMA 30456 peptide + 21 s_1583 + 57 s_1591 in the cytoplasm. r_KLMA_30456_peptide_translation, no gene assigned.
- 901 ATP + 1802 H2O + 901 GTP + 45 Val-tRNA(Val) + 33 Ile-tRNA(Ile) + 42 Leu-tRNA(Leu) + 4 Trp-tRNA(Trp) + 15 Met-tRNA(Met) + 9 Cys-tRNA(Cys) + 17 His-tRNA(His) + 21 Tyr-tRNA(Tyr) + 28 Ala-tRNA(Ala) + 21 Asn-tRNA(Asn) + 13 Gln-tRNA(Gln) + 25 Gly-tRNA(Gly) + 23 Lys-tRNA(Lys) + 19 Phe-tRNA(Phe) + 13 Pro-tRNA(Pro) + 28 Ser-tRNA(Ser) + 29 Thr-tRNA(Thr) + 20 Asp-tRNA(Asp) + 23 s_0428 + 22 s_0748 => 1802 H+ + 901 ADP + 1802 phosphate + 901 GDP + 45 tRNA(Val), cytoplasmic + 33 tRNA(Ile), cytoplasmic + 42 tRNA(Leu), cytoplasmic + 4 tRNA(Trp), cytoplasmic + 15 tRNA(Met), cytoplasmic + 9 tRNA(Cys), cytoplasmic + 17 tRNA(His), cytoplasmic + 21 tRNA(Tyr), cytoplasmic + 28 tRNA(Ala), cytoplasmic + 21 tRNA(Asn), cytoplasmic + 13 tRNA(Gln), cytoplasmic + 25 tRNA(Gly), cytoplasmic + 23 tRNA(Lys), cytoplasmic + 19 tRNA(Phe), cytoplasmic + 13 tRNA(Pro), cytoplasmic + 28 tRNA(Ser), cytoplasmic + 29 tRNA(Thr), cytoplasmic + 20 tRNA(Asp), cytoplasmic + KLMA 30461 peptide + 23 s_1583 + 22 s_1591 in the cytoplasm. r_KLMA_30461_peptide_translation, no gene assigned.
- 903 ATP + 1806 H2O + 903 GTP + 30 Val-tRNA(Val) + 18 Ile-tRNA(Ile) + 58 Leu-tRNA(Leu) + 12 Trp-tRNA(Trp) + 10 Met-tRNA(Met) + 5 Cys-tRNA(Cys) + 9 His-tRNA(His) + 18 Tyr-tRNA(Tyr) + 42 Ala-tRNA(Ala) + 27 Asn-tRNA(Asn) + 16 Gln-tRNA(Gln) + 20 Gly-tRNA(Gly) + 31 Lys-tRNA(Lys) + 19 Phe-tRNA(Phe) + 26 Pro-tRNA(Pro) + 32 Ser-tRNA(Ser) + 27 Thr-tRNA(Thr) + 14 Asp-tRNA(Asp) + 23 s_0428 + 14 s_0748 => 1806 H+ + 903 ADP + 1806 phosphate + 903 GDP + 30 tRNA(Val), cytoplasmic + 18 tRNA(Ile), cytoplasmic + 58 tRNA(Leu), cytoplasmic + 12 tRNA(Trp), cytoplasmic + 10 tRNA(Met), cytoplasmic + 5 tRNA(Cys), cytoplasmic + 9 tRNA(His), cytoplasmic + 18 tRNA(Tyr), cytoplasmic + 42 tRNA(Ala), cytoplasmic + 27 tRNA(Asn), cytoplasmic + 16 tRNA(Gln), cytoplasmic + 20 tRNA(Gly), cytoplasmic + 31 tRNA(Lys), cytoplasmic + 19 tRNA(Phe), cytoplasmic + 26 tRNA(Pro), cytoplasmic + 32 tRNA(Ser), cytoplasmic + 27 tRNA(Thr), cytoplasmic + 14 tRNA(Asp), cytoplasmic + KLMA 30468 peptide + 23 s_1583 + 14 s_1591 in the cytoplasm. r_KLMA_30468_peptide_translation, no gene assigned.
- 943 ATP + 1886 H2O + 943 GTP + 35 Val-tRNA(Val) + 39 Ile-tRNA(Ile) + 46 Leu-tRNA(Leu) + 3 Trp-tRNA(Trp) + 9 Met-tRNA(Met) + 4 Cys-tRNA(Cys) + 10 His-tRNA(His) + 12 Tyr-tRNA(Tyr) + 42 Ala-tRNA(Ala) + 35 Asn-tRNA(Asn) + 22 Gln-tRNA(Gln) + 31 Gly-tRNA(Gly) + 28 Lys-tRNA(Lys) + 15 Phe-tRNA(Phe) + 17 Pro-tRNA(Pro) + 39 Ser-tRNA(Ser) + 28 Thr-tRNA(Thr) + 20 Asp-tRNA(Asp) + 10 s_0428 + 26 s_0748 => 1886 H+ + 943 ADP + 1886 phosphate + 943 GDP + 35 tRNA(Val), cytoplasmic + 39 tRNA(Ile), cytoplasmic + 46 tRNA(Leu), cytoplasmic + 3 tRNA(Trp), cytoplasmic + 9 tRNA(Met), cytoplasmic + 4 tRNA(Cys), cytoplasmic + 10 tRNA(His), cytoplasmic + 12 tRNA(Tyr), cytoplasmic + 42 tRNA(Ala), cytoplasmic + 35 tRNA(Asn), cytoplasmic + 22 tRNA(Gln), cytoplasmic + 31 tRNA(Gly), cytoplasmic + 28 tRNA(Lys), cytoplasmic + 15 tRNA(Phe), cytoplasmic + 17 tRNA(Pro), cytoplasmic + 39 tRNA(Ser), cytoplasmic + 28 tRNA(Thr), cytoplasmic + 20 tRNA(Asp), cytoplasmic + KLMA 30477 peptide + 10 s_1583 + 26 s_1591 in the cytoplasm. r_KLMA_30477_peptide_translation, no gene assigned.
- 895 ATP + 1790 H2O + 895 GTP + 35 Val-tRNA(Val) + 25 Ile-tRNA(Ile) + 49 Leu-tRNA(Leu) + 3 Trp-tRNA(Trp) + 6 Met-tRNA(Met) + 4 Cys-tRNA(Cys) + 6 His-tRNA(His) + 14 Tyr-tRNA(Tyr) + 35 Ala-tRNA(Ala) + 24 Asn-tRNA(Asn) + 12 Gln-tRNA(Gln) + 44 Gly-tRNA(Gly) + 39 Lys-tRNA(Lys) + 18 Phe-tRNA(Phe) + 21 Pro-tRNA(Pro) + 34 Ser-tRNA(Ser) + 20 Thr-tRNA(Thr) + 19 Asp-tRNA(Asp) + 15 s_0428 + 24 s_0748 => 1790 H+ + 895 ADP + 1790 phosphate + 895 GDP + 35 tRNA(Val), cytoplasmic + 25 tRNA(Ile), cytoplasmic + 49 tRNA(Leu), cytoplasmic + 3 tRNA(Trp), cytoplasmic + 6 tRNA(Met), cytoplasmic + 4 tRNA(Cys), cytoplasmic + 6 tRNA(His), cytoplasmic + 14 tRNA(Tyr), cytoplasmic + 35 tRNA(Ala), cytoplasmic + 24 tRNA(Asn), cytoplasmic + 12 tRNA(Gln), cytoplasmic + 44 tRNA(Gly), cytoplasmic + 39 tRNA(Lys), cytoplasmic + 18 tRNA(Phe), cytoplasmic + 21 tRNA(Pro), cytoplasmic + 34 tRNA(Ser), cytoplasmic + 20 tRNA(Thr), cytoplasmic + 19 tRNA(Asp), cytoplasmic + KLMA 30480 peptide + 15 s_1583 + 24 s_1591 in the cytoplasm. r_KLMA_30480_peptide_translation, no gene assigned.
- 1205 ATP + 2410 H2O + 1205 GTP + 42 Val-tRNA(Val) + 46 Ile-tRNA(Ile) + 63 Leu-tRNA(Leu) + 14 Trp-tRNA(Trp) + 22 Met-tRNA(Met) + 10 Cys-tRNA(Cys) + 14 His-tRNA(His) + 30 Tyr-tRNA(Tyr) + 32 Ala-tRNA(Ala) + 26 Asn-tRNA(Asn) + 22 Gln-tRNA(Gln) + 22 Gly-tRNA(Gly) + 42 Lys-tRNA(Lys) + 39 Phe-tRNA(Phe) + 18 Pro-tRNA(Pro) + 36 Ser-tRNA(Ser) + 39 Thr-tRNA(Thr) + 36 Asp-tRNA(Asp) + 22 s_0428 + 27 s_0748 => 2410 H+ + 1205 ADP + 2410 phosphate + 1205 GDP + 42 tRNA(Val), cytoplasmic + 46 tRNA(Ile), cytoplasmic + 63 tRNA(Leu), cytoplasmic + 14 tRNA(Trp), cytoplasmic + 22 tRNA(Met), cytoplasmic + 10 tRNA(Cys), cytoplasmic + 14 tRNA(His), cytoplasmic + 30 tRNA(Tyr), cytoplasmic + 32 tRNA(Ala), cytoplasmic + 26 tRNA(Asn), cytoplasmic + 22 tRNA(Gln), cytoplasmic + 22 tRNA(Gly), cytoplasmic + 42 tRNA(Lys), cytoplasmic + 39 tRNA(Phe), cytoplasmic + 18 tRNA(Pro), cytoplasmic + 36 tRNA(Ser), cytoplasmic + 39 tRNA(Thr), cytoplasmic + 36 tRNA(Asp), cytoplasmic + KLMA 30485 peptide + 22 s_1583 + 27 s_1591 in the cytoplasm. r_KLMA_30485_peptide_translation, no gene assigned.
- 1023 ATP + 2046 H2O + 1023 GTP + 38 Val-tRNA(Val) + 36 Ile-tRNA(Ile) + 42 Leu-tRNA(Leu) + 4 Trp-tRNA(Trp) + 7 Met-tRNA(Met) + Cys-tRNA(Cys) + 9 His-tRNA(His) + 21 Tyr-tRNA(Tyr) + 39 Ala-tRNA(Ala) + 26 Asn-tRNA(Asn) + 14 Gln-tRNA(Gln) + 26 Gly-tRNA(Gly) + 48 Lys-tRNA(Lys) + 27 Phe-tRNA(Phe) + 17 Pro-tRNA(Pro) + 41 Ser-tRNA(Ser) + 28 Thr-tRNA(Thr) + 39 Asp-tRNA(Asp) + 15 s_0428 + 33 s_0748 => 2046 H+ + 1023 ADP + 2046 phosphate + 1023 GDP + 38 tRNA(Val), cytoplasmic + 36 tRNA(Ile), cytoplasmic + 42 tRNA(Leu), cytoplasmic + 4 tRNA(Trp), cytoplasmic + 7 tRNA(Met), cytoplasmic + tRNA(Cys), cytoplasmic + 9 tRNA(His), cytoplasmic + 21 tRNA(Tyr), cytoplasmic + 39 tRNA(Ala), cytoplasmic + 26 tRNA(Asn), cytoplasmic + 14 tRNA(Gln), cytoplasmic + 26 tRNA(Gly), cytoplasmic + 48 tRNA(Lys), cytoplasmic + 27 tRNA(Phe), cytoplasmic + 17 tRNA(Pro), cytoplasmic + 41 tRNA(Ser), cytoplasmic + 28 tRNA(Thr), cytoplasmic + 39 tRNA(Asp), cytoplasmic + KLMA 30491 peptide + 15 s_1583 + 33 s_1591 in the cytoplasm. r_KLMA_30491_peptide_translation, no gene assigned.
- 3627 ATP + 7254 H2O + 3627 GTP + 103 Val-tRNA(Val) + 158 Ile-tRNA(Ile) + 203 Leu-tRNA(Leu) + 42 Trp-tRNA(Trp) + 52 Met-tRNA(Met) + 24 Cys-tRNA(Cys) + 41 His-tRNA(His) + 70 Tyr-tRNA(Tyr) + 67 Ala-tRNA(Ala) + 110 Asn-tRNA(Asn) + 50 Gln-tRNA(Gln) + 71 Gly-tRNA(Gly) + 124 Lys-tRNA(Lys) + 120 Phe-tRNA(Phe) + 55 Pro-tRNA(Pro) + 177 Ser-tRNA(Ser) + 102 Thr-tRNA(Thr) + 91 Asp-tRNA(Asp) + 73 s_0428 + 80 s_0748 => 7254 H+ + 3627 ADP + 7254 phosphate + 3627 GDP + 103 tRNA(Val), cytoplasmic + 158 tRNA(Ile), cytoplasmic + 203 tRNA(Leu), cytoplasmic + 42 tRNA(Trp), cytoplasmic + 52 tRNA(Met), cytoplasmic + 24 tRNA(Cys), cytoplasmic + 41 tRNA(His), cytoplasmic + 70 tRNA(Tyr), cytoplasmic + 67 tRNA(Ala), cytoplasmic + 110 tRNA(Asn), cytoplasmic + 50 tRNA(Gln), cytoplasmic + 71 tRNA(Gly), cytoplasmic + 124 tRNA(Lys), cytoplasmic + 120 tRNA(Phe), cytoplasmic + 55 tRNA(Pro), cytoplasmic + 177 tRNA(Ser), cytoplasmic + 102 tRNA(Thr), cytoplasmic + 91 tRNA(Asp), cytoplasmic + KLMA 30497 peptide + 73 s_1583 + 80 s_1591 in the cytoplasm. r_KLMA_30497_peptide_translation, no gene assigned.
- 607 ATP + 1214 H2O + 607 GTP + 27 Val-tRNA(Val) + 15 Ile-tRNA(Ile) + 38 Leu-tRNA(Leu) + 3 Trp-tRNA(Trp) + 6 Met-tRNA(Met) + 6 Cys-tRNA(Cys) + 5 His-tRNA(His) + 12 Tyr-tRNA(Tyr) + 14 Ala-tRNA(Ala) + 12 Asn-tRNA(Asn) + 9 Gln-tRNA(Gln) + 18 Gly-tRNA(Gly) + 23 Lys-tRNA(Lys) + 17 Phe-tRNA(Phe) + 12 Pro-tRNA(Pro) + 20 Ser-tRNA(Ser) + 16 Thr-tRNA(Thr) + 26 Asp-tRNA(Asp) + 10 s_0428 + 14 s_0748 => 1214 H+ + 607 ADP + 1214 phosphate + 607 GDP + 27 tRNA(Val), cytoplasmic + 15 tRNA(Ile), cytoplasmic + 38 tRNA(Leu), cytoplasmic + 3 tRNA(Trp), cytoplasmic + 6 tRNA(Met), cytoplasmic + 6 tRNA(Cys), cytoplasmic + 5 tRNA(His), cytoplasmic + 12 tRNA(Tyr), cytoplasmic + 14 tRNA(Ala), cytoplasmic + 12 tRNA(Asn), cytoplasmic + 9 tRNA(Gln), cytoplasmic + 18 tRNA(Gly), cytoplasmic + 23 tRNA(Lys), cytoplasmic + 17 tRNA(Phe), cytoplasmic + 12 tRNA(Pro), cytoplasmic + 20 tRNA(Ser), cytoplasmic + 16 tRNA(Thr), cytoplasmic + 26 tRNA(Asp), cytoplasmic + KLMA 30504 peptide + 10 s_1583 + 14 s_1591 in the cytoplasm. r_KLMA_30504_peptide_translation, no gene assigned.
- 1091 ATP + 2182 H2O + 1091 GTP + 32 Val-tRNA(Val) + 31 Ile-tRNA(Ile) + 39 Leu-tRNA(Leu) + 12 Trp-tRNA(Trp) + 9 Met-tRNA(Met) + 16 Cys-tRNA(Cys) + 18 His-tRNA(His) + 21 Tyr-tRNA(Tyr) + 39 Ala-tRNA(Ala) + 28 Asn-tRNA(Asn) + 9 Gln-tRNA(Gln) + 33 Gly-tRNA(Gly) + 29 Lys-tRNA(Lys) + 16 Phe-tRNA(Phe) + 25 Pro-tRNA(Pro) + 47 Ser-tRNA(Ser) + 48 Thr-tRNA(Thr) + 40 Asp-tRNA(Asp) + 25 s_0428 + 28 s_0748 => 2182 H+ + 1091 ADP + 2182 phosphate + 1091 GDP + 32 tRNA(Val), cytoplasmic + 31 tRNA(Ile), cytoplasmic + 39 tRNA(Leu), cytoplasmic + 12 tRNA(Trp), cytoplasmic + 9 tRNA(Met), cytoplasmic + 16 tRNA(Cys), cytoplasmic + 18 tRNA(His), cytoplasmic + 21 tRNA(Tyr), cytoplasmic + 39 tRNA(Ala), cytoplasmic + 28 tRNA(Asn), cytoplasmic + 9 tRNA(Gln), cytoplasmic + 33 tRNA(Gly), cytoplasmic + 29 tRNA(Lys), cytoplasmic + 16 tRNA(Phe), cytoplasmic + 25 tRNA(Pro), cytoplasmic + 47 tRNA(Ser), cytoplasmic + 48 tRNA(Thr), cytoplasmic + 40 tRNA(Asp), cytoplasmic + KLMA 30505 peptide + 25 s_1583 + 28 s_1591 in the cytoplasm. r_KLMA_30505_peptide_translation, no gene assigned.
- 1109 ATP + 2218 H2O + 1109 GTP + 47 Val-tRNA(Val) + 35 Ile-tRNA(Ile) + 55 Leu-tRNA(Leu) + 14 Trp-tRNA(Trp) + 14 Met-tRNA(Met) + 17 Cys-tRNA(Cys) + 9 His-tRNA(His) + 19 Tyr-tRNA(Tyr) + 50 Ala-tRNA(Ala) + 25 Asn-tRNA(Asn) + 8 Gln-tRNA(Gln) + 45 Gly-tRNA(Gly) + 22 Lys-tRNA(Lys) + 43 Phe-tRNA(Phe) + 17 Pro-tRNA(Pro) + 55 Ser-tRNA(Ser) + 34 Thr-tRNA(Thr) + 12 Asp-tRNA(Asp) + 12 s_0428 + 21 s_0748 => 2218 H+ + 1109 ADP + 2218 phosphate + 1109 GDP + 47 tRNA(Val), cytoplasmic + 35 tRNA(Ile), cytoplasmic + 55 tRNA(Leu), cytoplasmic + 14 tRNA(Trp), cytoplasmic + 14 tRNA(Met), cytoplasmic + 17 tRNA(Cys), cytoplasmic + 9 tRNA(His), cytoplasmic + 19 tRNA(Tyr), cytoplasmic + 50 tRNA(Ala), cytoplasmic + 25 tRNA(Asn), cytoplasmic + 8 tRNA(Gln), cytoplasmic + 45 tRNA(Gly), cytoplasmic + 22 tRNA(Lys), cytoplasmic + 43 tRNA(Phe), cytoplasmic + 17 tRNA(Pro), cytoplasmic + 55 tRNA(Ser), cytoplasmic + 34 tRNA(Thr), cytoplasmic + 12 tRNA(Asp), cytoplasmic + KLMA 30509 peptide + 12 s_1583 + 21 s_1591 in the cytoplasm. r_KLMA_30509_peptide_translation, no gene assigned.
- 377 ATP + 754 H2O + 377 GTP + 11 Val-tRNA(Val) + 16 Ile-tRNA(Ile) + 15 Leu-tRNA(Leu) + 2 Trp-tRNA(Trp) + 4 Met-tRNA(Met) + 2 Cys-tRNA(Cys) + 3 His-tRNA(His) + 9 Tyr-tRNA(Tyr) + 8 Ala-tRNA(Ala) + 9 Asn-tRNA(Asn) + 7 Gln-tRNA(Gln) + 13 Gly-tRNA(Gly) + 11 Lys-tRNA(Lys) + 7 Phe-tRNA(Phe) + 17 Pro-tRNA(Pro) + 9 Ser-tRNA(Ser) + 14 Thr-tRNA(Thr) + 13 Asp-tRNA(Asp) + 7 s_0428 + 11 s_0748 => 754 H+ + 377 ADP + 754 phosphate + 377 GDP + 11 tRNA(Val), cytoplasmic + 16 tRNA(Ile), cytoplasmic + 15 tRNA(Leu), cytoplasmic + 2 tRNA(Trp), cytoplasmic + 4 tRNA(Met), cytoplasmic + 2 tRNA(Cys), cytoplasmic + 3 tRNA(His), cytoplasmic + 9 tRNA(Tyr), cytoplasmic + 8 tRNA(Ala), cytoplasmic + 9 tRNA(Asn), cytoplasmic + 7 tRNA(Gln), cytoplasmic + 13 tRNA(Gly), cytoplasmic + 11 tRNA(Lys), cytoplasmic + 7 tRNA(Phe), cytoplasmic + 17 tRNA(Pro), cytoplasmic + 9 tRNA(Ser), cytoplasmic + 14 tRNA(Thr), cytoplasmic + 13 tRNA(Asp), cytoplasmic + KLMA 30523 peptide + 7 s_1583 + 11 s_1591 in the cytoplasm. r_KLMA_30523_peptide_translation, no gene assigned.
- 657 ATP + 1314 H2O + 657 GTP + 20 Val-tRNA(Val) + 30 Ile-tRNA(Ile) + 38 Leu-tRNA(Leu) + 2 Trp-tRNA(Trp) + 6 Met-tRNA(Met) + 9 Cys-tRNA(Cys) + 4 His-tRNA(His) + 4 Tyr-tRNA(Tyr) + 17 Ala-tRNA(Ala) + 7 Asn-tRNA(Asn) + 7 Gln-tRNA(Gln) + 24 Gly-tRNA(Gly) + 24 Lys-tRNA(Lys) + 8 Phe-tRNA(Phe) + 14 Pro-tRNA(Pro) + 24 Ser-tRNA(Ser) + 19 Thr-tRNA(Thr) + 23 Asp-tRNA(Asp) + 20 s_0428 + 28 s_0748 => 1314 H+ + 657 ADP + 1314 phosphate + 657 GDP + 20 tRNA(Val), cytoplasmic + 30 tRNA(Ile), cytoplasmic + 38 tRNA(Leu), cytoplasmic + 2 tRNA(Trp), cytoplasmic + 6 tRNA(Met), cytoplasmic + 9 tRNA(Cys), cytoplasmic + 4 tRNA(His), cytoplasmic + 4 tRNA(Tyr), cytoplasmic + 17 tRNA(Ala), cytoplasmic + 7 tRNA(Asn), cytoplasmic + 7 tRNA(Gln), cytoplasmic + 24 tRNA(Gly), cytoplasmic + 24 tRNA(Lys), cytoplasmic + 8 tRNA(Phe), cytoplasmic + 14 tRNA(Pro), cytoplasmic + 24 tRNA(Ser), cytoplasmic + 19 tRNA(Thr), cytoplasmic + 23 tRNA(Asp), cytoplasmic + KLMA 30526 peptide + 20 s_1583 + 28 s_1591 in the cytoplasm. r_KLMA_30526_peptide_translation, no gene assigned.
- 1413 ATP + 2826 H2O + 1413 GTP + 53 Val-tRNA(Val) + 48 Ile-tRNA(Ile) + 60 Leu-tRNA(Leu) + 9 Trp-tRNA(Trp) + 13 Met-tRNA(Met) + 10 Cys-tRNA(Cys) + 11 His-tRNA(His) + 19 Tyr-tRNA(Tyr) + 63 Ala-tRNA(Ala) + 40 Asn-tRNA(Asn) + 22 Gln-tRNA(Gln) + 61 Gly-tRNA(Gly) + 49 Lys-tRNA(Lys) + 18 Phe-tRNA(Phe) + 34 Pro-tRNA(Pro) + 58 Ser-tRNA(Ser) + 38 Thr-tRNA(Thr) + 34 Asp-tRNA(Asp) + 22 s_0428 + 44 s_0748 => 2826 H+ + 1413 ADP + 2826 phosphate + 1413 GDP + 53 tRNA(Val), cytoplasmic + 48 tRNA(Ile), cytoplasmic + 60 tRNA(Leu), cytoplasmic + 9 tRNA(Trp), cytoplasmic + 13 tRNA(Met), cytoplasmic + 10 tRNA(Cys), cytoplasmic + 11 tRNA(His), cytoplasmic + 19 tRNA(Tyr), cytoplasmic + 63 tRNA(Ala), cytoplasmic + 40 tRNA(Asn), cytoplasmic + 22 tRNA(Gln), cytoplasmic + 61 tRNA(Gly), cytoplasmic + 49 tRNA(Lys), cytoplasmic + 18 tRNA(Phe), cytoplasmic + 34 tRNA(Pro), cytoplasmic + 58 tRNA(Ser), cytoplasmic + 38 tRNA(Thr), cytoplasmic + 34 tRNA(Asp), cytoplasmic + KLMA 30527 peptide + 22 s_1583 + 44 s_1591 in the cytoplasm. r_KLMA_30527_peptide_translation, no gene assigned.
- 1145 ATP + 2290 H2O + 1145 GTP + 38 Val-tRNA(Val) + 30 Ile-tRNA(Ile) + 51 Leu-tRNA(Leu) + 5 Trp-tRNA(Trp) + 17 Met-tRNA(Met) + 6 Cys-tRNA(Cys) + 22 His-tRNA(His) + 17 Tyr-tRNA(Tyr) + 64 Ala-tRNA(Ala) + 27 Asn-tRNA(Asn) + 19 Gln-tRNA(Gln) + 40 Gly-tRNA(Gly) + 34 Lys-tRNA(Lys) + 18 Phe-tRNA(Phe) + 26 Pro-tRNA(Pro) + 45 Ser-tRNA(Ser) + 24 Thr-tRNA(Thr) + 30 Asp-tRNA(Asp) + 26 s_0428 + 33 s_0748 => 2290 H+ + 1145 ADP + 2290 phosphate + 1145 GDP + 38 tRNA(Val), cytoplasmic + 30 tRNA(Ile), cytoplasmic + 51 tRNA(Leu), cytoplasmic + 5 tRNA(Trp), cytoplasmic + 17 tRNA(Met), cytoplasmic + 6 tRNA(Cys), cytoplasmic + 22 tRNA(His), cytoplasmic + 17 tRNA(Tyr), cytoplasmic + 64 tRNA(Ala), cytoplasmic + 27 tRNA(Asn), cytoplasmic + 19 tRNA(Gln), cytoplasmic + 40 tRNA(Gly), cytoplasmic + 34 tRNA(Lys), cytoplasmic + 18 tRNA(Phe), cytoplasmic + 26 tRNA(Pro), cytoplasmic + 45 tRNA(Ser), cytoplasmic + 24 tRNA(Thr), cytoplasmic + 30 tRNA(Asp), cytoplasmic + KLMA 30530 peptide + 26 s_1583 + 33 s_1591 in the cytoplasm. r_KLMA_30530_peptide_translation, no gene assigned.
- 1293 ATP + 2586 H2O + 1293 GTP + 47 Val-tRNA(Val) + 35 Ile-tRNA(Ile) + 85 Leu-tRNA(Leu) + 15 Trp-tRNA(Trp) + 15 Met-tRNA(Met) + 5 Cys-tRNA(Cys) + 16 His-tRNA(His) + 28 Tyr-tRNA(Tyr) + 31 Ala-tRNA(Ala) + 37 Asn-tRNA(Asn) + 23 Gln-tRNA(Gln) + 25 Gly-tRNA(Gly) + 32 Lys-tRNA(Lys) + 51 Phe-tRNA(Phe) + 18 Pro-tRNA(Pro) + 67 Ser-tRNA(Ser) + 23 Thr-tRNA(Thr) + 31 Asp-tRNA(Asp) + 26 s_0428 + 36 s_0748 => 2586 H+ + 1293 ADP + 2586 phosphate + 1293 GDP + 47 tRNA(Val), cytoplasmic + 35 tRNA(Ile), cytoplasmic + 85 tRNA(Leu), cytoplasmic + 15 tRNA(Trp), cytoplasmic + 15 tRNA(Met), cytoplasmic + 5 tRNA(Cys), cytoplasmic + 16 tRNA(His), cytoplasmic + 28 tRNA(Tyr), cytoplasmic + 31 tRNA(Ala), cytoplasmic + 37 tRNA(Asn), cytoplasmic + 23 tRNA(Gln), cytoplasmic + 25 tRNA(Gly), cytoplasmic + 32 tRNA(Lys), cytoplasmic + 51 tRNA(Phe), cytoplasmic + 18 tRNA(Pro), cytoplasmic + 67 tRNA(Ser), cytoplasmic + 23 tRNA(Thr), cytoplasmic + 31 tRNA(Asp), cytoplasmic + KLMA 30539 peptide + 26 s_1583 + 36 s_1591 in the cytoplasm. r_KLMA_30539_peptide_translation, no gene assigned.
- 773 ATP + 1546 H2O + 773 GTP + 26 Val-tRNA(Val) + 27 Ile-tRNA(Ile) + 44 Leu-tRNA(Leu) + 10 Met-tRNA(Met) + 9 Cys-tRNA(Cys) + 7 His-tRNA(His) + 14 Tyr-tRNA(Tyr) + 18 Ala-tRNA(Ala) + 33 Asn-tRNA(Asn) + 20 Gln-tRNA(Gln) + 27 Gly-tRNA(Gly) + 27 Lys-tRNA(Lys) + 16 Phe-tRNA(Phe) + 13 Pro-tRNA(Pro) + 23 Ser-tRNA(Ser) + 20 Thr-tRNA(Thr) + 19 Asp-tRNA(Asp) + 11 s_0428 + 22 s_0748 => 1546 H+ + 773 ADP + 1546 phosphate + 773 GDP + 26 tRNA(Val), cytoplasmic + 27 tRNA(Ile), cytoplasmic + 44 tRNA(Leu), cytoplasmic + 10 tRNA(Met), cytoplasmic + 9 tRNA(Cys), cytoplasmic + 7 tRNA(His), cytoplasmic + 14 tRNA(Tyr), cytoplasmic + 18 tRNA(Ala), cytoplasmic + 33 tRNA(Asn), cytoplasmic + 20 tRNA(Gln), cytoplasmic + 27 tRNA(Gly), cytoplasmic + 27 tRNA(Lys), cytoplasmic + 16 tRNA(Phe), cytoplasmic + 13 tRNA(Pro), cytoplasmic + 23 tRNA(Ser), cytoplasmic + 20 tRNA(Thr), cytoplasmic + 19 tRNA(Asp), cytoplasmic + KLMA 30545 peptide + 11 s_1583 + 22 s_1591 in the cytoplasm. r_KLMA_30545_peptide_translation, no gene assigned.
- 1137 ATP + 2274 H2O + 1137 GTP + 34 Val-tRNA(Val) + 38 Ile-tRNA(Ile) + 56 Leu-tRNA(Leu) + 10 Trp-tRNA(Trp) + 14 Met-tRNA(Met) + 8 Cys-tRNA(Cys) + 18 His-tRNA(His) + 20 Tyr-tRNA(Tyr) + 27 Ala-tRNA(Ala) + 37 Asn-tRNA(Asn) + 21 Gln-tRNA(Gln) + 35 Gly-tRNA(Gly) + 44 Lys-tRNA(Lys) + 29 Phe-tRNA(Phe) + 27 Pro-tRNA(Pro) + 33 Ser-tRNA(Ser) + 25 Thr-tRNA(Thr) + 33 Asp-tRNA(Asp) + 21 s_0428 + 38 s_0748 => 2274 H+ + 1137 ADP + 2274 phosphate + 1137 GDP + 34 tRNA(Val), cytoplasmic + 38 tRNA(Ile), cytoplasmic + 56 tRNA(Leu), cytoplasmic + 10 tRNA(Trp), cytoplasmic + 14 tRNA(Met), cytoplasmic + 8 tRNA(Cys), cytoplasmic + 18 tRNA(His), cytoplasmic + 20 tRNA(Tyr), cytoplasmic + 27 tRNA(Ala), cytoplasmic + 37 tRNA(Asn), cytoplasmic + 21 tRNA(Gln), cytoplasmic + 35 tRNA(Gly), cytoplasmic + 44 tRNA(Lys), cytoplasmic + 29 tRNA(Phe), cytoplasmic + 27 tRNA(Pro), cytoplasmic + 33 tRNA(Ser), cytoplasmic + 25 tRNA(Thr), cytoplasmic + 33 tRNA(Asp), cytoplasmic + KLMA 30556 peptide + 21 s_1583 + 38 s_1591 in the cytoplasm. r_KLMA_30556_peptide_translation, no gene assigned.
- 729 ATP + 1458 H2O + 729 GTP + 23 Val-tRNA(Val) + 25 Ile-tRNA(Ile) + 29 Leu-tRNA(Leu) + 6 Trp-tRNA(Trp) + 10 Met-tRNA(Met) + 13 Cys-tRNA(Cys) + 9 His-tRNA(His) + 17 Tyr-tRNA(Tyr) + 10 Ala-tRNA(Ala) + 18 Asn-tRNA(Asn) + 14 Gln-tRNA(Gln) + 12 Gly-tRNA(Gly) + 29 Lys-tRNA(Lys) + 24 Phe-tRNA(Phe) + 12 Pro-tRNA(Pro) + 26 Ser-tRNA(Ser) + 22 Thr-tRNA(Thr) + 27 Asp-tRNA(Asp) + 10 s_0428 + 28 s_0748 => 1458 H+ + 729 ADP + 1458 phosphate + 729 GDP + 23 tRNA(Val), cytoplasmic + 25 tRNA(Ile), cytoplasmic + 29 tRNA(Leu), cytoplasmic + 6 tRNA(Trp), cytoplasmic + 10 tRNA(Met), cytoplasmic + 13 tRNA(Cys), cytoplasmic + 9 tRNA(His), cytoplasmic + 17 tRNA(Tyr), cytoplasmic + 10 tRNA(Ala), cytoplasmic + 18 tRNA(Asn), cytoplasmic + 14 tRNA(Gln), cytoplasmic + 12 tRNA(Gly), cytoplasmic + 29 tRNA(Lys), cytoplasmic + 24 tRNA(Phe), cytoplasmic + 12 tRNA(Pro), cytoplasmic + 26 tRNA(Ser), cytoplasmic + 22 tRNA(Thr), cytoplasmic + 27 tRNA(Asp), cytoplasmic + KLMA 30557 peptide + 10 s_1583 + 28 s_1591 in the cytoplasm. r_KLMA_30557_peptide_translation, no gene assigned.
- 595 ATP + 1190 H2O + 595 GTP + 26 Val-tRNA(Val) + 13 Ile-tRNA(Ile) + 34 Leu-tRNA(Leu) + 8 Trp-tRNA(Trp) + 5 Met-tRNA(Met) + Cys-tRNA(Cys) + 12 His-tRNA(His) + 9 Tyr-tRNA(Tyr) + 7 Ala-tRNA(Ala) + 11 Asn-tRNA(Asn) + 10 Gln-tRNA(Gln) + 17 Gly-tRNA(Gly) + 27 Lys-tRNA(Lys) + 12 Phe-tRNA(Phe) + 19 Pro-tRNA(Pro) + 18 Ser-tRNA(Ser) + 18 Thr-tRNA(Thr) + 16 Asp-tRNA(Asp) + 5 s_0428 + 29 s_0748 => 1190 H+ + 595 ADP + 1190 phosphate + 595 GDP + 26 tRNA(Val), cytoplasmic + 13 tRNA(Ile), cytoplasmic + 34 tRNA(Leu), cytoplasmic + 8 tRNA(Trp), cytoplasmic + 5 tRNA(Met), cytoplasmic + tRNA(Cys), cytoplasmic + 12 tRNA(His), cytoplasmic + 9 tRNA(Tyr), cytoplasmic + 7 tRNA(Ala), cytoplasmic + 11 tRNA(Asn), cytoplasmic + 10 tRNA(Gln), cytoplasmic + 17 tRNA(Gly), cytoplasmic + 27 tRNA(Lys), cytoplasmic + 12 tRNA(Phe), cytoplasmic + 19 tRNA(Pro), cytoplasmic + 18 tRNA(Ser), cytoplasmic + 18 tRNA(Thr), cytoplasmic + 16 tRNA(Asp), cytoplasmic + KLMA 30562 peptide + 5 s_1583 + 29 s_1591 in the cytoplasm. r_KLMA_30562_peptide_translation, no gene assigned.
- 679 ATP + 1358 H2O + 679 GTP + 24 Val-tRNA(Val) + 20 Ile-tRNA(Ile) + 30 Leu-tRNA(Leu) + 5 Trp-tRNA(Trp) + 5 Met-tRNA(Met) + 6 Cys-tRNA(Cys) + 11 His-tRNA(His) + 14 Tyr-tRNA(Tyr) + 21 Ala-tRNA(Ala) + 21 Asn-tRNA(Asn) + 13 Gln-tRNA(Gln) + 14 Gly-tRNA(Gly) + 21 Lys-tRNA(Lys) + 14 Phe-tRNA(Phe) + 21 Pro-tRNA(Pro) + 16 Ser-tRNA(Ser) + 17 Thr-tRNA(Thr) + 22 Asp-tRNA(Asp) + 19 s_0428 + 25 s_0748 => 1358 H+ + 679 ADP + 1358 phosphate + 679 GDP + 24 tRNA(Val), cytoplasmic + 20 tRNA(Ile), cytoplasmic + 30 tRNA(Leu), cytoplasmic + 5 tRNA(Trp), cytoplasmic + 5 tRNA(Met), cytoplasmic + 6 tRNA(Cys), cytoplasmic + 11 tRNA(His), cytoplasmic + 14 tRNA(Tyr), cytoplasmic + 21 tRNA(Ala), cytoplasmic + 21 tRNA(Asn), cytoplasmic + 13 tRNA(Gln), cytoplasmic + 14 tRNA(Gly), cytoplasmic + 21 tRNA(Lys), cytoplasmic + 14 tRNA(Phe), cytoplasmic + 21 tRNA(Pro), cytoplasmic + 16 tRNA(Ser), cytoplasmic + 17 tRNA(Thr), cytoplasmic + 22 tRNA(Asp), cytoplasmic + KLMA 30577 peptide + 19 s_1583 + 25 s_1591 in the cytoplasm. r_KLMA_30577_peptide_translation, no gene assigned.
- 1203 ATP + 2406 H2O + 1203 GTP + 47 Val-tRNA(Val) + 53 Ile-tRNA(Ile) + 70 Leu-tRNA(Leu) + 5 Trp-tRNA(Trp) + 17 Met-tRNA(Met) + 9 Cys-tRNA(Cys) + 9 His-tRNA(His) + 24 Tyr-tRNA(Tyr) + 52 Ala-tRNA(Ala) + 18 Asn-tRNA(Asn) + 17 Gln-tRNA(Gln) + 39 Gly-tRNA(Gly) + 34 Lys-tRNA(Lys) + 27 Phe-tRNA(Phe) + 24 Pro-tRNA(Pro) + 49 Ser-tRNA(Ser) + 28 Thr-tRNA(Thr) + 28 Asp-tRNA(Asp) + 22 s_0428 + 29 s_0748 => 2406 H+ + 1203 ADP + 2406 phosphate + 1203 GDP + 47 tRNA(Val), cytoplasmic + 53 tRNA(Ile), cytoplasmic + 70 tRNA(Leu), cytoplasmic + 5 tRNA(Trp), cytoplasmic + 17 tRNA(Met), cytoplasmic + 9 tRNA(Cys), cytoplasmic + 9 tRNA(His), cytoplasmic + 24 tRNA(Tyr), cytoplasmic + 52 tRNA(Ala), cytoplasmic + 18 tRNA(Asn), cytoplasmic + 17 tRNA(Gln), cytoplasmic + 39 tRNA(Gly), cytoplasmic + 34 tRNA(Lys), cytoplasmic + 27 tRNA(Phe), cytoplasmic + 24 tRNA(Pro), cytoplasmic + 49 tRNA(Ser), cytoplasmic + 28 tRNA(Thr), cytoplasmic + 28 tRNA(Asp), cytoplasmic + KLMA 30583 peptide + 22 s_1583 + 29 s_1591 in the cytoplasm. r_KLMA_30583_peptide_translation, no gene assigned.
- 1075 ATP + 2150 H2O + 1075 GTP + 31 Val-tRNA(Val) + 30 Ile-tRNA(Ile) + 72 Leu-tRNA(Leu) + 9 Trp-tRNA(Trp) + 13 Met-tRNA(Met) + 17 Cys-tRNA(Cys) + 17 His-tRNA(His) + 22 Tyr-tRNA(Tyr) + 24 Ala-tRNA(Ala) + 31 Asn-tRNA(Asn) + 13 Gln-tRNA(Gln) + 22 Gly-tRNA(Gly) + 33 Lys-tRNA(Lys) + 24 Phe-tRNA(Phe) + 29 Pro-tRNA(Pro) + 45 Ser-tRNA(Ser) + 29 Thr-tRNA(Thr) + 35 Asp-tRNA(Asp) + 15 s_0428 + 26 s_0748 => 2150 H+ + 1075 ADP + 2150 phosphate + 1075 GDP + 31 tRNA(Val), cytoplasmic + 30 tRNA(Ile), cytoplasmic + 72 tRNA(Leu), cytoplasmic + 9 tRNA(Trp), cytoplasmic + 13 tRNA(Met), cytoplasmic + 17 tRNA(Cys), cytoplasmic + 17 tRNA(His), cytoplasmic + 22 tRNA(Tyr), cytoplasmic + 24 tRNA(Ala), cytoplasmic + 31 tRNA(Asn), cytoplasmic + 13 tRNA(Gln), cytoplasmic + 22 tRNA(Gly), cytoplasmic + 33 tRNA(Lys), cytoplasmic + 24 tRNA(Phe), cytoplasmic + 29 tRNA(Pro), cytoplasmic + 45 tRNA(Ser), cytoplasmic + 29 tRNA(Thr), cytoplasmic + 35 tRNA(Asp), cytoplasmic + KLMA 30588 peptide + 15 s_1583 + 26 s_1591 in the cytoplasm. r_KLMA_30588_peptide_translation, no gene assigned.
- 1325 ATP + 2650 H2O + 1325 GTP + 43 Val-tRNA(Val) + 43 Ile-tRNA(Ile) + 78 Leu-tRNA(Leu) + 8 Trp-tRNA(Trp) + 12 Met-tRNA(Met) + 14 Cys-tRNA(Cys) + 8 His-tRNA(His) + 25 Tyr-tRNA(Tyr) + 27 Ala-tRNA(Ala) + 36 Asn-tRNA(Asn) + 21 Gln-tRNA(Gln) + 29 Gly-tRNA(Gly) + 46 Lys-tRNA(Lys) + 37 Phe-tRNA(Phe) + 30 Pro-tRNA(Pro) + 50 Ser-tRNA(Ser) + 41 Thr-tRNA(Thr) + 51 Asp-tRNA(Asp) + 27 s_0428 + 36 s_0748 => 2650 H+ + 1325 ADP + 2650 phosphate + 1325 GDP + 43 tRNA(Val), cytoplasmic + 43 tRNA(Ile), cytoplasmic + 78 tRNA(Leu), cytoplasmic + 8 tRNA(Trp), cytoplasmic + 12 tRNA(Met), cytoplasmic + 14 tRNA(Cys), cytoplasmic + 8 tRNA(His), cytoplasmic + 25 tRNA(Tyr), cytoplasmic + 27 tRNA(Ala), cytoplasmic + 36 tRNA(Asn), cytoplasmic + 21 tRNA(Gln), cytoplasmic + 29 tRNA(Gly), cytoplasmic + 46 tRNA(Lys), cytoplasmic + 37 tRNA(Phe), cytoplasmic + 30 tRNA(Pro), cytoplasmic + 50 tRNA(Ser), cytoplasmic + 41 tRNA(Thr), cytoplasmic + 51 tRNA(Asp), cytoplasmic + KLMA 30595 peptide + 27 s_1583 + 36 s_1591 in the cytoplasm. r_KLMA_30595_peptide_translation, no gene assigned.
- 1109 ATP + 2218 H2O + 1109 GTP + 28 Val-tRNA(Val) + 44 Ile-tRNA(Ile) + 57 Leu-tRNA(Leu) + 12 Trp-tRNA(Trp) + 9 Met-tRNA(Met) + 6 Cys-tRNA(Cys) + 5 His-tRNA(His) + 22 Tyr-tRNA(Tyr) + 49 Ala-tRNA(Ala) + 21 Asn-tRNA(Asn) + 12 Gln-tRNA(Gln) + 54 Gly-tRNA(Gly) + 29 Lys-tRNA(Lys) + 45 Phe-tRNA(Phe) + 19 Pro-tRNA(Pro) + 50 Ser-tRNA(Ser) + 33 Thr-tRNA(Thr) + 18 Asp-tRNA(Asp) + 17 s_0428 + 24 s_0748 => 2218 H+ + 1109 ADP + 2218 phosphate + 1109 GDP + 28 tRNA(Val), cytoplasmic + 44 tRNA(Ile), cytoplasmic + 57 tRNA(Leu), cytoplasmic + 12 tRNA(Trp), cytoplasmic + 9 tRNA(Met), cytoplasmic + 6 tRNA(Cys), cytoplasmic + 5 tRNA(His), cytoplasmic + 22 tRNA(Tyr), cytoplasmic + 49 tRNA(Ala), cytoplasmic + 21 tRNA(Asn), cytoplasmic + 12 tRNA(Gln), cytoplasmic + 54 tRNA(Gly), cytoplasmic + 29 tRNA(Lys), cytoplasmic + 45 tRNA(Phe), cytoplasmic + 19 tRNA(Pro), cytoplasmic + 50 tRNA(Ser), cytoplasmic + 33 tRNA(Thr), cytoplasmic + 18 tRNA(Asp), cytoplasmic + KLMA 30601 peptide + 17 s_1583 + 24 s_1591 in the cytoplasm. r_KLMA_30601_peptide_translation, no gene assigned.
- 1417 ATP + 2834 H2O + 1417 GTP + 55 Val-tRNA(Val) + 37 Ile-tRNA(Ile) + 62 Leu-tRNA(Leu) + 11 Trp-tRNA(Trp) + 10 Met-tRNA(Met) + 7 Cys-tRNA(Cys) + 16 His-tRNA(His) + 33 Tyr-tRNA(Tyr) + 56 Ala-tRNA(Ala) + 22 Asn-tRNA(Asn) + 21 Gln-tRNA(Gln) + 48 Gly-tRNA(Gly) + 48 Lys-tRNA(Lys) + 29 Phe-tRNA(Phe) + 41 Pro-tRNA(Pro) + 48 Ser-tRNA(Ser) + 50 Thr-tRNA(Thr) + 43 Asp-tRNA(Asp) + 27 s_0428 + 44 s_0748 => 2834 H+ + 1417 ADP + 2834 phosphate + 1417 GDP + 55 tRNA(Val), cytoplasmic + 37 tRNA(Ile), cytoplasmic + 62 tRNA(Leu), cytoplasmic + 11 tRNA(Trp), cytoplasmic + 10 tRNA(Met), cytoplasmic + 7 tRNA(Cys), cytoplasmic + 16 tRNA(His), cytoplasmic + 33 tRNA(Tyr), cytoplasmic + 56 tRNA(Ala), cytoplasmic + 22 tRNA(Asn), cytoplasmic + 21 tRNA(Gln), cytoplasmic + 48 tRNA(Gly), cytoplasmic + 48 tRNA(Lys), cytoplasmic + 29 tRNA(Phe), cytoplasmic + 41 tRNA(Pro), cytoplasmic + 48 tRNA(Ser), cytoplasmic + 50 tRNA(Thr), cytoplasmic + 43 tRNA(Asp), cytoplasmic + KLMA 30602 peptide + 27 s_1583 + 44 s_1591 in the cytoplasm. r_KLMA_30602_peptide_translation, no gene assigned.
- 1353 ATP + 2706 H2O + 1353 GTP + 47 Val-tRNA(Val) + 55 Ile-tRNA(Ile) + 67 Leu-tRNA(Leu) + 15 Trp-tRNA(Trp) + 19 Met-tRNA(Met) + 5 Cys-tRNA(Cys) + 13 His-tRNA(His) + 23 Tyr-tRNA(Tyr) + 35 Ala-tRNA(Ala) + 30 Asn-tRNA(Asn) + 22 Gln-tRNA(Gln) + 50 Gly-tRNA(Gly) + 31 Lys-tRNA(Lys) + 32 Phe-tRNA(Phe) + 32 Pro-tRNA(Pro) + 76 Ser-tRNA(Ser) + 36 Thr-tRNA(Thr) + 31 Asp-tRNA(Asp) + 31 s_0428 + 26 s_0748 => 2706 H+ + 1353 ADP + 2706 phosphate + 1353 GDP + 47 tRNA(Val), cytoplasmic + 55 tRNA(Ile), cytoplasmic + 67 tRNA(Leu), cytoplasmic + 15 tRNA(Trp), cytoplasmic + 19 tRNA(Met), cytoplasmic + 5 tRNA(Cys), cytoplasmic + 13 tRNA(His), cytoplasmic + 23 tRNA(Tyr), cytoplasmic + 35 tRNA(Ala), cytoplasmic + 30 tRNA(Asn), cytoplasmic + 22 tRNA(Gln), cytoplasmic + 50 tRNA(Gly), cytoplasmic + 31 tRNA(Lys), cytoplasmic + 32 tRNA(Phe), cytoplasmic + 32 tRNA(Pro), cytoplasmic + 76 tRNA(Ser), cytoplasmic + 36 tRNA(Thr), cytoplasmic + 31 tRNA(Asp), cytoplasmic + KLMA 30607 peptide + 31 s_1583 + 26 s_1591 in the cytoplasm. r_KLMA_30607_peptide_translation, no gene assigned.
- 801 ATP + 1602 H2O + 801 GTP + 37 Val-tRNA(Val) + 26 Ile-tRNA(Ile) + 42 Leu-tRNA(Leu) + 9 Trp-tRNA(Trp) + 15 Met-tRNA(Met) + 9 Cys-tRNA(Cys) + 3 His-tRNA(His) + 21 Tyr-tRNA(Tyr) + 28 Ala-tRNA(Ala) + 23 Asn-tRNA(Asn) + 14 Gln-tRNA(Gln) + 34 Gly-tRNA(Gly) + 28 Lys-tRNA(Lys) + 20 Phe-tRNA(Phe) + 8 Pro-tRNA(Pro) + 26 Ser-tRNA(Ser) + 13 Thr-tRNA(Thr) + 15 Asp-tRNA(Asp) + 10 s_0428 + 19 s_0748 => 1602 H+ + 801 ADP + 1602 phosphate + 801 GDP + 37 tRNA(Val), cytoplasmic + 26 tRNA(Ile), cytoplasmic + 42 tRNA(Leu), cytoplasmic + 9 tRNA(Trp), cytoplasmic + 15 tRNA(Met), cytoplasmic + 9 tRNA(Cys), cytoplasmic + 3 tRNA(His), cytoplasmic + 21 tRNA(Tyr), cytoplasmic + 28 tRNA(Ala), cytoplasmic + 23 tRNA(Asn), cytoplasmic + 14 tRNA(Gln), cytoplasmic + 34 tRNA(Gly), cytoplasmic + 28 tRNA(Lys), cytoplasmic + 20 tRNA(Phe), cytoplasmic + 8 tRNA(Pro), cytoplasmic + 26 tRNA(Ser), cytoplasmic + 13 tRNA(Thr), cytoplasmic + 15 tRNA(Asp), cytoplasmic + KLMA 30617 peptide + 10 s_1583 + 19 s_1591 in the cytoplasm. r_KLMA_30617_peptide_translation, no gene assigned.
- 805 ATP + 1610 H2O + 805 GTP + 27 Val-tRNA(Val) + 15 Ile-tRNA(Ile) + 35 Leu-tRNA(Leu) + 7 Trp-tRNA(Trp) + 8 Met-tRNA(Met) + 2 Cys-tRNA(Cys) + 5 His-tRNA(His) + 18 Tyr-tRNA(Tyr) + 37 Ala-tRNA(Ala) + 20 Asn-tRNA(Asn) + 14 Gln-tRNA(Gln) + 34 Gly-tRNA(Gly) + 28 Lys-tRNA(Lys) + 15 Phe-tRNA(Phe) + 15 Pro-tRNA(Pro) + 25 Ser-tRNA(Ser) + 25 Thr-tRNA(Thr) + 17 Asp-tRNA(Asp) + 24 s_0428 + 31 s_0748 => 1610 H+ + 805 ADP + 1610 phosphate + 805 GDP + 27 tRNA(Val), cytoplasmic + 15 tRNA(Ile), cytoplasmic + 35 tRNA(Leu), cytoplasmic + 7 tRNA(Trp), cytoplasmic + 8 tRNA(Met), cytoplasmic + 2 tRNA(Cys), cytoplasmic + 5 tRNA(His), cytoplasmic + 18 tRNA(Tyr), cytoplasmic + 37 tRNA(Ala), cytoplasmic + 20 tRNA(Asn), cytoplasmic + 14 tRNA(Gln), cytoplasmic + 34 tRNA(Gly), cytoplasmic + 28 tRNA(Lys), cytoplasmic + 15 tRNA(Phe), cytoplasmic + 15 tRNA(Pro), cytoplasmic + 25 tRNA(Ser), cytoplasmic + 25 tRNA(Thr), cytoplasmic + 17 tRNA(Asp), cytoplasmic + KLMA 30631 peptide + 24 s_1583 + 31 s_1591 in the cytoplasm. r_KLMA_30631_peptide_translation, no gene assigned.
- 671 ATP + 1342 H2O + 671 GTP + 26 Val-tRNA(Val) + 24 Ile-tRNA(Ile) + 28 Leu-tRNA(Leu) + 2 Trp-tRNA(Trp) + 5 Met-tRNA(Met) + 4 His-tRNA(His) + 10 Tyr-tRNA(Tyr) + 40 Ala-tRNA(Ala) + 10 Asn-tRNA(Asn) + 11 Gln-tRNA(Gln) + 19 Gly-tRNA(Gly) + 32 Lys-tRNA(Lys) + 14 Phe-tRNA(Phe) + 10 Pro-tRNA(Pro) + 23 Ser-tRNA(Ser) + 20 Thr-tRNA(Thr) + 21 Asp-tRNA(Asp) + 8 s_0428 + 28 s_0748 => 1342 H+ + 671 ADP + 1342 phosphate + 671 GDP + 26 tRNA(Val), cytoplasmic + 24 tRNA(Ile), cytoplasmic + 28 tRNA(Leu), cytoplasmic + 2 tRNA(Trp), cytoplasmic + 5 tRNA(Met), cytoplasmic + 4 tRNA(His), cytoplasmic + 10 tRNA(Tyr), cytoplasmic + 40 tRNA(Ala), cytoplasmic + 10 tRNA(Asn), cytoplasmic + 11 tRNA(Gln), cytoplasmic + 19 tRNA(Gly), cytoplasmic + 32 tRNA(Lys), cytoplasmic + 14 tRNA(Phe), cytoplasmic + 10 tRNA(Pro), cytoplasmic + 23 tRNA(Ser), cytoplasmic + 20 tRNA(Thr), cytoplasmic + 21 tRNA(Asp), cytoplasmic + KLMA 30634 peptide + 8 s_1583 + 28 s_1591 in the cytoplasm. r_KLMA_30634_peptide_translation, no gene assigned.
- 749 ATP + 1498 H2O + 749 GTP + 26 Val-tRNA(Val) + 17 Ile-tRNA(Ile) + 35 Leu-tRNA(Leu) + 7 Trp-tRNA(Trp) + 3 Met-tRNA(Met) + 7 Cys-tRNA(Cys) + 11 His-tRNA(His) + 18 Tyr-tRNA(Tyr) + 29 Ala-tRNA(Ala) + 18 Asn-tRNA(Asn) + 8 Gln-tRNA(Gln) + 37 Gly-tRNA(Gly) + 28 Lys-tRNA(Lys) + 13 Phe-tRNA(Phe) + 20 Pro-tRNA(Pro) + 28 Ser-tRNA(Ser) + 18 Thr-tRNA(Thr) + 23 Asp-tRNA(Asp) + 13 s_0428 + 15 s_0748 => 1498 H+ + 749 ADP + 1498 phosphate + 749 GDP + 26 tRNA(Val), cytoplasmic + 17 tRNA(Ile), cytoplasmic + 35 tRNA(Leu), cytoplasmic + 7 tRNA(Trp), cytoplasmic + 3 tRNA(Met), cytoplasmic + 7 tRNA(Cys), cytoplasmic + 11 tRNA(His), cytoplasmic + 18 tRNA(Tyr), cytoplasmic + 29 tRNA(Ala), cytoplasmic + 18 tRNA(Asn), cytoplasmic + 8 tRNA(Gln), cytoplasmic + 37 tRNA(Gly), cytoplasmic + 28 tRNA(Lys), cytoplasmic + 13 tRNA(Phe), cytoplasmic + 20 tRNA(Pro), cytoplasmic + 28 tRNA(Ser), cytoplasmic + 18 tRNA(Thr), cytoplasmic + 23 tRNA(Asp), cytoplasmic + KLMA 30640 peptide + 13 s_1583 + 15 s_1591 in the cytoplasm. r_KLMA_30640_peptide_translation, no gene assigned.
- 583 ATP + 1166 H2O + 583 GTP + 19 Val-tRNA(Val) + 24 Ile-tRNA(Ile) + 24 Leu-tRNA(Leu) + 2 Trp-tRNA(Trp) + 6 Met-tRNA(Met) + 3 Cys-tRNA(Cys) + 6 His-tRNA(His) + 10 Tyr-tRNA(Tyr) + 28 Ala-tRNA(Ala) + 14 Asn-tRNA(Asn) + 5 Gln-tRNA(Gln) + 17 Gly-tRNA(Gly) + 20 Lys-tRNA(Lys) + 14 Phe-tRNA(Phe) + 17 Pro-tRNA(Pro) + 20 Ser-tRNA(Ser) + 15 Thr-tRNA(Thr) + 12 Asp-tRNA(Asp) + 12 s_0428 + 23 s_0748 => 1166 H+ + 583 ADP + 1166 phosphate + 583 GDP + 19 tRNA(Val), cytoplasmic + 24 tRNA(Ile), cytoplasmic + 24 tRNA(Leu), cytoplasmic + 2 tRNA(Trp), cytoplasmic + 6 tRNA(Met), cytoplasmic + 3 tRNA(Cys), cytoplasmic + 6 tRNA(His), cytoplasmic + 10 tRNA(Tyr), cytoplasmic + 28 tRNA(Ala), cytoplasmic + 14 tRNA(Asn), cytoplasmic + 5 tRNA(Gln), cytoplasmic + 17 tRNA(Gly), cytoplasmic + 20 tRNA(Lys), cytoplasmic + 14 tRNA(Phe), cytoplasmic + 17 tRNA(Pro), cytoplasmic + 20 tRNA(Ser), cytoplasmic + 15 tRNA(Thr), cytoplasmic + 12 tRNA(Asp), cytoplasmic + KLMA 30641 peptide + 12 s_1583 + 23 s_1591 in the cytoplasm. r_KLMA_30641_peptide_translation, no gene assigned.
- 847 ATP + 1694 H2O + 847 GTP + 24 Val-tRNA(Val) + 35 Ile-tRNA(Ile) + 40 Leu-tRNA(Leu) + 5 Trp-tRNA(Trp) + 8 Met-tRNA(Met) + 7 Cys-tRNA(Cys) + 4 His-tRNA(His) + 15 Tyr-tRNA(Tyr) + 23 Ala-tRNA(Ala) + 14 Asn-tRNA(Asn) + 21 Gln-tRNA(Gln) + 29 Gly-tRNA(Gly) + 29 Lys-tRNA(Lys) + 21 Phe-tRNA(Phe) + 17 Pro-tRNA(Pro) + 29 Ser-tRNA(Ser) + 17 Thr-tRNA(Thr) + 27 Asp-tRNA(Asp) + 22 s_0428 + 36 s_0748 => 1694 H+ + 847 ADP + 1694 phosphate + 847 GDP + 24 tRNA(Val), cytoplasmic + 35 tRNA(Ile), cytoplasmic + 40 tRNA(Leu), cytoplasmic + 5 tRNA(Trp), cytoplasmic + 8 tRNA(Met), cytoplasmic + 7 tRNA(Cys), cytoplasmic + 4 tRNA(His), cytoplasmic + 15 tRNA(Tyr), cytoplasmic + 23 tRNA(Ala), cytoplasmic + 14 tRNA(Asn), cytoplasmic + 21 tRNA(Gln), cytoplasmic + 29 tRNA(Gly), cytoplasmic + 29 tRNA(Lys), cytoplasmic + 21 tRNA(Phe), cytoplasmic + 17 tRNA(Pro), cytoplasmic + 29 tRNA(Ser), cytoplasmic + 17 tRNA(Thr), cytoplasmic + 27 tRNA(Asp), cytoplasmic + KLMA 30643 peptide + 22 s_1583 + 36 s_1591 in the cytoplasm. r_KLMA_30643_peptide_translation, no gene assigned.